# Metabolic pathways - Escherichia coli O111:H- 11128 (EHEC) (part 10 of 10)
KEGG pathway eoi01100
Organism: Escherichia coli O111:H- 11128 (EHEC) (Prokaryotes > Bacteria > Enterobacteria > Escherichia)
Genes are placed on KEGG's reference pathway by orthology. The organism may not use every step.

## Further reactions
Mannitol <=> D-Mannitol 1-phosphate. Protein N(pi)-phospho-L-histidine + Mannitol <=> Protein histidine + D-Mannitol 1-phosphate (R02704, EC 2.7.1.197). Catalysed by mannitol PTS system EIIA component: cmtB (ECO111_3674); mannitol PTS system EIICBA or EIICB component: cmtA (ECO111_3673), mtlA (ECO111_4420).
beta-D-Fructose 6-phosphate <=> alpha-D-Glucose 6-phosphate. alpha-D-Glucose 6-phosphate <=> beta-D-Fructose 6-phosphate (R02740, EC 5.3.1.9). Catalysed by glucose-6-phosphate isomerase: pgi.
2-Deoxy-D-ribose 1-phosphate <=> 2-Deoxy-D-ribose 5-phosphate (R02749, EC 5.4.2.7). Catalysed by phosphopentomutase: yhfW, deoB.
2-Deoxy-D-ribose 5-phosphate <=> D-Glyceraldehyde 3-phosphate. 2-Deoxy-D-ribose 5-phosphate <=> D-Glyceraldehyde 3-phosphate + Acetaldehyde (R01066, EC 4.1.2.4). Catalysed by deoxyribose-phosphate aldolase: deoC (ECO111_5241).
2-Deoxy-D-ribose 5-phosphate <=> Deoxyribose. 2-Deoxy-D-ribose 5-phosphate + ADP <=> Deoxyribose + ATP (R02750, EC 2.7.1.15). Catalysed by ribokinase: rbsK.
3-Oxoacyl-[acyl-carrier protein] <=> (3R)-3-Hydroxyacyl-[acyl-carrier protein]. (3R)-3-Hydroxyacyl-[acyl-carrier protein] + NADP+ <=> 3-Oxoacyl-[acyl-carrier protein] + NADPH + H+ (R02767, EC 1.1.1.100). Catalysed by 3-oxoacyl-[acyl-carrier protein] reductase: fabG.
(3R)-3-Hydroxyacyl-[acyl-carrier protein] <=> trans-2,3-Dehydroacyl-[acyl-carrier protein]. (3R)-3-Hydroxyacyl-[acyl-carrier protein] <=> trans-2,3-Dehydroacyl-[acyl-carrier protein] + H2O (R10208, EC 4.2.1.59). Catalysed by 3-hydroxyacyl-[acyl-carrier protein] dehydratase / trans-2-decenoyl-[acyl-carrier protein] isomerase: fabA; 3-hydroxyacyl-[acyl-carrier-protein] dehydratase: fabZ.
UDP-N-acetylmuramoyl-L-alanine <=> UDP-N-acetylmuramoyl-L-alanyl-D-glutamate. ATP + UDP-N-acetylmuramoyl-L-alanine + D-Glutamate <=> ADP + Orthophosphate + UDP-N-acetylmuramoyl-L-alanyl-D-glutamate (R02783, EC 6.3.2.9). Catalysed by UDP-N-acetylmuramoylalanine--D-glutamate ligase: murD (ECO111_0091).
UDP-N-acetylmuramoyl-L-alanyl-gamma-D-glutamyl-L-lysine <=> UDPMurNAc(oyl-L-Ala-D-gamma-Glu-L-Lys-D-Ala-D-Ala). ATP + UDP-N-acetylmuramoyl-L-alanyl-gamma-D-glutamyl-L-lysine + D-Alanyl-D-alanine <=> ADP + Orthophosphate + UDPMurNAc(oyl-L-Ala-D-gamma-Glu-L-Lys-D-Ala-D-Ala) (R04573, EC 6.3.2.10). Catalysed by UDP-N-acetylmuramoyl-tripeptide--D-alanyl-D-alanine ligase: murF.
UDPMurNAc(oyl-L-Ala-D-gamma-Glu-L-Lys-D-Ala-D-Ala) <=> MurAc(oyl-L-Ala-D-gamma-Glu-L-Lys-D-Ala-D-Ala)-diphospho-undecaprenol. UDPMurNAc(oyl-L-Ala-D-gamma-Glu-L-Lys-D-Ala-D-Ala) + di-trans,poly-cis-Undecaprenyl phosphate <=> UMP + MurAc(oyl-L-Ala-D-gamma-Glu-L-Lys-D-Ala-D-Ala)-diphospho-undecaprenol (R05629, EC 2.7.8.13). Catalysed by phospho-N-acetylmuramoyl-pentapeptide-transferase: mraY.
MurAc(oyl-L-Ala-D-gamma-Glu-L-Lys-D-Ala-D-Ala)-diphospho-undecaprenol <=> Undecaprenyl-diphospho-N-acetylmuramoyl-(N-acetylglucosamine)-L-alanyl-gamma-D-glutamyl-L-lysyl-D-alanyl-D-alanine. MurAc(oyl-L-Ala-D-gamma-Glu-L-Lys-D-Ala-D-Ala)-diphospho-undecaprenol + UDP-N-acetyl-alpha-D-glucosamine <=> Undecaprenyl-diphospho-N-acetylmuramoyl-(N-acetylglucosamine)-L-alanyl-gamma-D-glutamyl-L-lysyl-D-alanyl-D-alanine + UDP (R05662, EC 2.4.1.227). Catalysed by UDP-N-acetylglucosamine--N-acetylmuramyl-(pentapeptide) pyrophosphoryl-undecaprenol N-acetylglucosamine transferase: murG.
XTP <=> Xanthosine 5'-phosphate. XTP + H2O <=> Xanthosine 5'-phosphate + Diphosphate (R02720, EC 3.6.1.66). Catalysed by XTP/dITP diphosphohydrolase: yggV.
L-Sorbose <=> Sorbose 1-phosphate. Protein N(pi)-phospho-L-histidine + L-Sorbose <=> Protein histidine + Sorbose 1-phosphate (R04076, EC 2.7.1.206). Catalysed by sorbose PTS system EIIA component: ECO111_4838; sorbose PTS system EIIB component: ECO111_4837; sorbose PTS system EIIC component: ECO111_4836; sorbose PTS system EIID component: ECO111_4835.
Pantetheine <=> Pantetheine 4'-phosphate. ATP + Pantetheine <=> ADP + Pantetheine 4'-phosphate (R02971, EC 2.7.1.33). Catalysed by type I pantothenate kinase: coaA.
UDP-N-acetylmuramoyl-L-alanine <=> UDP-N-acetylmuramate. ATP + UDP-N-acetylmuramate + L-Alanine <=> ADP + Orthophosphate + UDP-N-acetylmuramoyl-L-alanine (R03193, EC 6.3.2.8). Catalysed by UDP-N-acetylmuramate--alanine ligase: murC (ECO111_0094).
O-Acetyl-L-homoserine <=> L-Cystathionine. O-Acetyl-L-homoserine + L-Cysteine <=> L-Cystathionine + Acetate (R03217, EC 2.5.1.48). Catalysed by cystathionine gamma-synthase: metB.
3-Hydroxyphenylacetate <=> 3,4-Dihydroxyphenylacetate. 3-Hydroxyphenylacetate + Oxygen + NADH + H+ <=> 3,4-Dihydroxyphenylacetate + NAD+ + H2O (R03299, EC 1.14.14.9). Catalysed by 4-hydroxyphenylacetate 3-monooxygenase: hpaB; flavin reductase (NADH): hpaC.
Pseudouridine <=> Pseudouridine 5'-phosphate. ATP + Pseudouridine <=> ADP + Pseudouridine 5'-phosphate (R03315, EC 2.7.1.83). Catalysed by pseudouridine kinase: yeiC (ECO111_2884).
(R)-3-(4-Hydroxyphenyl)lactate <=> 3-(4-Hydroxyphenyl)pyruvate. (R)-3-(4-Hydroxyphenyl)lactate + NAD+ <=> 3-(4-Hydroxyphenyl)pyruvate + NADH + H+ (R03337, EC 1.1.1.237). Catalysed by hydroxycarboxylate dehydrogenase B: ybiC.
(R)-3-(4-Hydroxyphenyl)lactate <=> 3-(4-Hydroxyphenyl)pyruvate. (R)-3-(4-Hydroxyphenyl)lactate + NADP+ <=> 3-(4-Hydroxyphenyl)pyruvate + NADPH + H+ (R03339, EC 1.1.1.237). Catalysed by hydroxycarboxylate dehydrogenase B: ybiC.
3-(2,3-Dihydroxyphenyl)propanoate <=> 2-Hydroxy-6-oxonona-2,4-diene-1,9-dioate. 3-(2,3-Dihydroxyphenyl)propanoate + Oxygen <=> 2-Hydroxy-6-oxonona-2,4-diene-1,9-dioate (R04376, EC 1.13.11.16). Catalysed by 2,3-dihydroxyphenylpropionate 1,2-dioxygenase: mhpB.
2',3'-Cyclic AMP <=> 3'-AMP. 2',3'-Cyclic AMP + H2O <=> 3'-AMP (R03537, EC 3.1.4.16). Catalysed by 2',3'-cyclic-nucleotide 2'-phosphodiesterase / 3'-nucleotidase: cpdB (ECO111_5100).
3'-AMP <=> Adenosine. 3'-AMP + H2O <=> Adenosine + Orthophosphate (R01562, EC 3.1.3.6). Catalysed by 2',3'-cyclic-nucleotide 2'-phosphodiesterase / 3'-nucleotidase: cpdB; 5'/3'-nucleotidase: surE.
2',3'-Cyclic UMP <=> 3'-UMP. 2',3'-Cyclic UMP + H2O <=> 3'-UMP (R03538, EC 3.1.4.16). Catalysed by 2',3'-cyclic-nucleotide 2'-phosphodiesterase / 3'-nucleotidase: cpdB.
3'-UMP <=> Uridine. 3'-UMP + H2O <=> Uridine + Orthophosphate (R01877, EC 3.1.3.6). Catalysed by 2',3'-cyclic-nucleotide 2'-phosphodiesterase / 3'-nucleotidase: cpdB; 5'/3'-nucleotidase: surE.
Cyanate <=> Carbamate. Cyanate + H+ + HCO3- <=> CO2 + Carbamate (R03546, EC 4.2.1.104). Catalysed by cyanate lyase: cynS (ECO111_0377).
Carbamate <=> Carbamoyl phosphate. ATP + Carbamate <=> ADP + Carbamoyl phosphate (R01395, EC 2.7.2.2, 6.3.5.5). Catalysed by carbamate kinase: yahI, ybcF, yqeA; carbamoyl-phosphate synthase large subunit: carB; carbamoyl-phosphate synthase small subunit: carA.
D-Allose 6-phosphate <=> D-Allulose 6-phosphate (R09030, EC 5.3.1.6). Catalysed by ribose 5-phosphate isomerase B: ECO111_4961.
L-Selenocysteine <=> L-Alanine + Hydrogen selenide. L-Selenocysteine + Reduced acceptor <=> Hydrogen selenide + L-Alanine + Acceptor (R03599, EC 4.4.1.16). Catalysed by cysteine desulfurase / selenocysteine lyase: sufS (ECO111_2149).
Hydrogen selenide <=> Selenophosphoric acid. ATP + Hydrogen selenide + H2O <=> AMP + Selenophosphoric acid + Orthophosphate (R03595, EC 2.7.9.3). Catalysed by selenide, water dikinase: selD (ECO111_2275).
Selenophosphoric acid <=> L-Selenocysteinyl-tRNA(Sec). L-Seryl-tRNA(Sec) + Selenophosphoric acid <=> L-Selenocysteinyl-tRNA(Sec) + Orthophosphate (R08219, EC 2.9.1.1). Catalysed by L-seryl-tRNA(Ser) seleniumtransferase: selA (ECO111_4411).
Linoleate <=> Phosphatidylcholine. Phosphatidylcholine + H2O <=> 1-Acyl-sn-glycero-3-phosphocholine + Linoleate (R07064, EC 3.1.1.4). Catalysed by phospholipase A1/A2: pldA.
Glutaminyl-tRNA <=> L-Glutamine. ATP + L-Glutamine + tRNA(Gln) <=> AMP + Diphosphate + Glutaminyl-tRNA (R03652, EC 6.1.1.18). Catalysed by glutaminyl-tRNA synthetase: glnS (ECO111_0699).
Aminoacetone <=> Methylglyoxal. Aminoacetone + H2O + Oxygen <=> Methylglyoxal + Ammonia + Hydrogen peroxide (R02529, EC 1.4.3.21). Catalysed by primary-amine oxidase: tynA.
Phylloquinone <=> Phylloquinol. Phylloquinone + NADH + H+ <=> Phylloquinol + NAD+ (R03816, EC 1.6.5.2). Catalysed by NAD(P)H dehydrogenase (quinone): ytfG.
2',3'-Cyclic CMP <=> 3'-CMP. 2',3'-Cyclic CMP + H2O <=> 3'-CMP (R03929, EC 3.1.4.16). Catalysed by 2',3'-cyclic-nucleotide 2'-phosphodiesterase / 3'-nucleotidase: cpdB.
3'-CMP <=> Cytidine. 3'-CMP + H2O <=> Cytidine + Orthophosphate (R02370, EC 3.1.3.6). Catalysed by 2',3'-cyclic-nucleotide 2'-phosphodiesterase / 3'-nucleotidase: cpdB; 5'/3'-nucleotidase: surE.
3-Hydroxyisovaleryl-CoA <=> 3-Methylcrotonyl-CoA. 3-Hydroxyisovaleryl-CoA <=> 3-Methylcrotonyl-CoA + H2O (R04137, EC 4.2.1.17). Catalysed by enoyl-CoA hydratase: paaF; 3-hydroxyacyl-CoA dehydrogenase / enoyl-CoA hydratase / 3-hydroxybutyryl-CoA epimerase: yfcX; 3-hydroxyacyl-CoA dehydrogenase / enoyl-CoA hydratase / 3-hydroxybutyryl-CoA epimerase / enoyl-CoA isomerase: fadB.
alpha-D-Galactosyl-(1->4)-beta-D-galactosyl-(1->4)-beta-D-glucosyl-(1<->1)-ceramide <=> Lactosylceramide. alpha-D-Galactosyl-(1->4)-beta-D-galactosyl-(1->4)-beta-D-glucosyl-(1<->1)-ceramide + H2O <=> D-Galactose + Lactosylceramide (R03618, EC 3.2.1.22). Catalysed by alpha-galactosidase: melA.
(2S,3S)-3-Hydroxy-2-methylbutanoyl-CoA <=> 2-Methylacetoacetyl-CoA. (2S,3S)-3-Hydroxy-2-methylbutanoyl-CoA + NAD+ <=> 2-Methylacetoacetyl-CoA + NADH + H+ (R04203, EC 1.1.1.35). Catalysed by 3-hydroxyacyl-CoA dehydrogenase / enoyl-CoA hydratase / 3-hydroxybutyryl-CoA epimerase: yfcX; 3-hydroxyacyl-CoA dehydrogenase / enoyl-CoA hydratase / 3-hydroxybutyryl-CoA epimerase / enoyl-CoA isomerase: fadB.
(2S,3S)-3-Hydroxy-2-methylbutanoyl-CoA <=> 2-Methylbut-2-enoyl-CoA. (2S,3S)-3-Hydroxy-2-methylbutanoyl-CoA <=> 2-Methylbut-2-enoyl-CoA + H2O (R04204, EC 4.2.1.17). Catalysed by enoyl-CoA hydratase: paaF; 3-hydroxyacyl-CoA dehydrogenase / enoyl-CoA hydratase / 3-hydroxybutyryl-CoA epimerase: yfcX; 3-hydroxyacyl-CoA dehydrogenase / enoyl-CoA hydratase / 3-hydroxybutyryl-CoA epimerase / enoyl-CoA isomerase: fadB.
3-(3-Hydroxyphenyl)propanoic acid <=> 3-(2,3-Dihydroxyphenyl)propanoate. 3-(3-Hydroxyphenyl)propanoic acid + Oxygen + NADH + H+ <=> 3-(2,3-Dihydroxyphenyl)propanoate + H2O + NAD+ (R06786, EC 1.14.13.127). Catalysed by 3-(3-hydroxy-phenyl)propionate hydroxylase: mhpA.
Phenylpropanoate <=> cis-3-(Carboxy-ethyl)-3,5-cyclo-hexadiene-1,2-diol. Phenylpropanoate + Oxygen + NADH + H+ <=> cis-3-(Carboxy-ethyl)-3,5-cyclo-hexadiene-1,2-diol + NAD+ (R06782, EC 1.14.12.19). Catalysed by 3-phenylpropionate/trans-cinnamate dioxygenase ferredoxin reductase component: hcaD; 3-phenylpropionate/trans-cinnamate dioxygenase subunit alpha: hcaE; 3-phenylpropionate/trans-cinnamate dioxygenase subunit beta: hcaF; 3-phenylpropionate/trans-cinnamate dioxygenase ferredoxin component: hcaC.
cis-3-(Carboxy-ethyl)-3,5-cyclo-hexadiene-1,2-diol <=> 3-(2,3-Dihydroxyphenyl)propanoate. cis-3-(Carboxy-ethyl)-3,5-cyclo-hexadiene-1,2-diol + NAD+ <=> 3-(2,3-Dihydroxyphenyl)propanoate + NADH + H+ (R06784, EC 1.3.1.87). Catalysed by 2,3-dihydroxy-2,3-dihydrophenylpropionate dehydrogenase: hcaB.
L-Selenocysteine <=> L-Selenocystathionine. O-Phosphorylhomoserine + L-Selenocysteine <=> L-Selenocystathionine + Orthophosphate (R04944, EC 2.5.1.48). Catalysed by cystathionine gamma-synthase: metB.
L-Selenocystathionine <=> Selenohomocysteine. L-Selenocystathionine + H2O <=> Selenohomocysteine + Ammonia + Pyruvate (R04941, EC 4.4.1.13). Catalysed by cysteine-S-conjugate beta-lyase: metC; cysteine-S-conjugate beta-lyase: malY, ECO111_3541.
Selenohomocysteine <=> L-Selenomethionine. Selenohomocysteine + 5-Methyltetrahydropteroyltri-L-glutamate <=> L-Selenomethionine + Tetrahydropteroyltri-L-glutamate (R09365, EC 2.1.1.13, 2.1.1.14). Catalysed by 5-methyltetrahydrofolate--homocysteine methyltransferase: metH; 5-methyltetrahydropteroyltriglutamate--homocysteine methyltransferase: metE.
L-Selenomethionine <=> Selenomethionyl-tRNA(Met). ATP + L-Selenomethionine + tRNA(Met) <=> AMP + Diphosphate + Selenomethionyl-tRNA(Met) (R04773, EC 6.1.1.10). Catalysed by methionyl-tRNA synthetase: metG (ECO111_2830).
L-Selenocysteine <=> L-Selenocystathionine. O-Succinyl-L-homoserine + L-Selenocysteine <=> L-Selenocystathionine + Succinate (R04946, EC 2.5.1.48). Catalysed by cystathionine gamma-synthase: metB.
D-Urobilinogen <=> Bilirubin beta-diglucuronide. Bilirubin beta-diglucuronide + 2 H2O + 3 Reduced acceptor <=> D-Urobilinogen + 2 D-Glucuronate + 3 Acceptor (R04979, EC 3.2.1.31). Catalysed by beta-glucuronidase: gusA.
2',3'-Cyclic GMP <=> Guanosine 3'-phosphate. 2',3'-Cyclic GMP + H2O <=> Guanosine 3'-phosphate (R05135, EC 3.1.4.16). Catalysed by 2',3'-cyclic-nucleotide 2'-phosphodiesterase / 3'-nucleotidase: cpdB.
Guanosine 3'-phosphate <=> Guanosine. Guanosine 3'-phosphate + H2O <=> Guanosine + Orthophosphate (R02148, EC 3.1.3.6). Catalysed by 2',3'-cyclic-nucleotide 2'-phosphodiesterase / 3'-nucleotidase: cpdB; 5'/3'-nucleotidase: surE.
trans-3-Chloroallyl aldehyde <=> trans-3-Chloro-2-propene-1-ol. trans-3-Chloro-2-propene-1-ol + NAD+ <=> trans-3-Chloroallyl aldehyde + NADH + H+ (R05233, EC 1.1.1.1). Catalysed by alcohol dehydrogenase: ECO111_4725; S-(hydroxymethyl)glutathione dehydrogenase / alcohol dehydrogenase: frmA; acetaldehyde dehydrogenase / alcohol dehydrogenase: adhE; alcohol dehydrogenase, propanol-preferring: adhP; alcohol dehydrogenase: ECO111_4725, yiaY.
cis-3-Chloroallyl aldehyde <=> cis-3-Chloro-2-propene-1-ol. cis-3-Chloro-2-propene-1-ol + NAD+ <=> cis-3-Chloroallyl aldehyde + NADH + H+ (R05234, EC 1.1.1.1). Catalysed by alcohol dehydrogenase: ECO111_4725; S-(hydroxymethyl)glutathione dehydrogenase / alcohol dehydrogenase: frmA; acetaldehyde dehydrogenase / alcohol dehydrogenase: adhE; alcohol dehydrogenase, propanol-preferring: adhP; alcohol dehydrogenase: ECO111_4725, yiaY.
cis-2-Chloro-4-carboxymethylenebut-2-en-1,4-olide <=> 2-Chloromaleylacetate. cis-2-Chloro-4-carboxymethylenebut-2-en-1,4-olide + H2O <=> 2-Chloromaleylacetate (R05511, EC 3.1.1.45). Catalysed by carboxymethylenebutenolidase: yghX, ysgA.
D-Galactarate <=> 5-Dehydro-4-deoxy-D-glucarate. D-Galactarate <=> 5-Dehydro-4-deoxy-D-glucarate + H2O (R05608, EC 4.2.1.42). Catalysed by galactarate dehydratase: garD (ECO111_3950).
Reduced riboflavin <=> Riboflavin. Reduced riboflavin + NADP+ <=> Riboflavin + NADPH + H+ (R05707, EC 1.5.1.41). Catalysed by NAD(P)H-flavin reductase: fre.
D-Sorbitol <=> Sorbitol 6-phosphate. Protein N(pi)-phospho-L-histidine + D-Sorbitol <=> Protein histidine + Sorbitol 6-phosphate (R05820, EC 2.7.1.198). Catalysed by glucitol/sorbitol PTS system EIIA component: srlB (ECO111_3422); glucitol/sorbitol PTS system EIIB component: srlE (ECO111_3421); glucitol/sorbitol PTS system EIIC component: srlA (ECO111_3420).
Sorbitol 6-phosphate <=> Sorbose 1-phosphate. Sorbitol 6-phosphate + NADP+ <=> Sorbose 1-phosphate + NADPH + H+ (R03234, EC 1.1.1.-). Catalysed by L-sorbose 1-phosphate reductase: yggP (ECO111_3672), ECO111_4834.
Sorbitol 6-phosphate <=> D-Fructose 6-phosphate. Sorbitol 6-phosphate + NAD+ <=> D-Fructose 6-phosphate + NADH + H+ (R07133, EC 1.1.1.140). Catalysed by sorbitol-6-phosphate 2-dehydrogenase: srlD (ECO111_3423), ECO111_4839.
L-Allothreonine <=> Glycine. L-Allothreonine <=> Glycine + Acetaldehyde (R06171, EC 4.1.2.48). Catalysed by threonine aldolase: ltaE.
(R,R)-Tartaric acid <=> 2-Hydroxy-3-oxosuccinate. (R,R)-Tartaric acid + NAD+ <=> 2-Hydroxy-3-oxosuccinate + NADH + H+ (R06180, EC 1.1.1.93). Catalysed by tartrate dehydrogenase/decarboxylase / D-malate dehydrogenase: yeaU.
Quinate <=> 3-Dehydroquinate. Quinate + NADP+ <=> 3-Dehydroquinate + NADPH + H+ (R06846, EC 1.1.1.282). Catalysed by quinate/shikimate dehydrogenase: ydiB.
1-(1-Alkenyl)-sn-glycero-3-phosphoethanolamine <=> O-1-Alk-1-enyl-2-acyl-sn-glycero-3-phosphoethanolamine. O-1-Alk-1-enyl-2-acyl-sn-glycero-3-phosphoethanolamine + H2O <=> 1-(1-Alkenyl)-sn-glycero-3-phosphoethanolamine + Carboxylate (R07379, EC 3.1.1.4). Catalysed by phospholipase A1/A2: pldA.
(R)-Lipoate <=> Lipoyl-AMP. ATP + (R)-Lipoate <=> Diphosphate + Lipoyl-AMP (R07770, EC 6.3.1.20). Catalysed by lipoate---protein ligase: lplA.
4-Fluoromuconolactone <=> 2-Maleylacetate. 4-Fluoromuconolactone + H2O <=> 2-Maleylacetate + Hydrofluoric acid (R08121, EC 3.1.1.45). Catalysed by carboxymethylenebutenolidase: yghX, ysgA.
N-Acetyl-D-galactosamine <=> N-Acetyl-D-galactosamine 6-phosphate. N-Acetyl-D-galactosamine + Protein N(pi)-phospho-L-histidine <=> N-Acetyl-D-galactosamine 6-phosphate + Protein histidine (R08366, EC 2.7.1.-). Catalysed by N-acetylgalactosamine PTS system EIIA component: ECO111_3958; N-acetylgalactosamine PTS system EIIB component: agaV (ECO111_3955); N-acetylgalactosamine PTS system EIID component: ECO111_3957.
N-Acetyl-D-galactosamine 6-phosphate <=> D-Galactosamine 6-phosphate. N-Acetyl-D-galactosamine 6-phosphate + H2O <=> D-Galactosamine 6-phosphate + Acetate (R05168, EC 3.5.1.-). Catalysed by N-acetylgalactosamine-6-phosphate deacetylase: agaA (ECO111_3959).
D-Galactosamine <=> D-Galactosamine 6-phosphate. D-Galactosamine + Protein N(pi)-phospho-L-histidine <=> D-Galactosamine 6-phosphate + Protein histidine (R08367, EC 2.7.1.-). Catalysed by N-acetylgalactosamine PTS system EIIA component: ECO111_3958; galactosamine PTS system EIIB component: agaB (ECO111_3962); galactosamine PTS system EIIC component: agaC (ECO111_3963); galactosamine PTS system EIID component: agaD (ECO111_3964).
FADH2 <=> FAD. FADH2 + NAD+ <=> FAD + NADH + H+ (R09748, EC 1.5.1.36). Catalysed by flavin reductase (NADH): hpaC.
Reduced riboflavin <=> Riboflavin. Reduced riboflavin + NAD+ <=> Riboflavin + NADH + H+ (R09750, EC 1.5.1.36, 1.5.1.41). Catalysed by flavin reductase (NADH): hpaC; NAD(P)H-flavin reductase: fre.
Linamarin <=> Acetone cyanohydrin. Linamarin + H2O <=> Acetone cyanohydrin + beta-D-Glucose (R10040, EC 3.2.1.21). Catalysed by beta-glucosidase: bglX.
Biotin sulfoxide <=> Biotin. Biotin sulfoxide + NADPH + H+ <=> Biotin + NADP+ + H2O (R10127, EC 1.-.-.-). Catalysed by biotin/methionine sulfoxide reductase: bisC (ECO111_4371).
Propane-1,2-diol <=> Hydroxyacetone. Propane-1,2-diol + NAD+ <=> Hydroxyacetone + NADH + H+ (R10717, EC 1.1.1.6). Catalysed by glycerol dehydrogenase: gldA.
L-Allothreonine <=> L-2-Amino-3-oxobutanoic acid. L-Allothreonine + NADP+ <=> L-2-Amino-3-oxobutanoic acid + NADPH + H+ (R10851, EC 1.1.1.381). Catalysed by 3-hydroxy acid dehydrogenase / malonic semialdehyde reductase: ydfG.
(S)-2-Aminobutanoate <=> 2-Oxobutanoate. (S)-2-Aminobutanoate + 2-Oxoglutarate <=> 2-Oxobutanoate + L-Glutamate (R10991, EC 2.6.1.42). Catalysed by branched-chain amino acid aminotransferase: ilvE.
(S)-2-Aminobutanoate <=> gamma-L-Glutamyl-L-2-aminobutyrate. ATP + L-Glutamate + (S)-2-Aminobutanoate <=> ADP + Orthophosphate + gamma-L-Glutamyl-L-2-aminobutyrate (R10993, EC 6.3.2.2). Catalysed by glutamate---cysteine ligase: gshA.
gamma-L-Glutamyl-L-2-aminobutyrate <=> Ophthalmate. ATP + gamma-L-Glutamyl-L-2-aminobutyrate + Glycine <=> ADP + Orthophosphate + Ophthalmate (R10994, EC 6.3.2.3). Catalysed by glutathione synthase: gshB.
(R)-Lipoate <=> Enzyme N6-(lipoyl)lysine. ATP + (R)-Lipoate + [Lipoyl-carrier protein]-L-lysine <=> Protein N6-(lipoyl)lysine + AMP + Diphosphate (R11143, EC 6.3.1.20). Catalysed by lipoate---protein ligase: lplA.
H. pylori KDO2-lipid IVA <=> Stearoyl-KDO2-lipid IVA. Octadecanoyl-[acyl-carrier protein] + H. pylori KDO2-lipid IVA <=> Stearoyl-KDO2-lipid IVA + Acyl-carrier protein (R12193, EC 2.3.1.-). Catalysed by Kdo2-lipid IVA lauroyltransferase/acyltransferase: lpxL.
Acyl-[acyl-carrier protein] <=> Acyl phosphate. Acyl-[acyl-carrier protein] + Orthophosphate <=> Acyl phosphate + Acyl-carrier protein (R12240, EC 2.3.1.274). Catalysed by phosphate acyltransferase: plsX (ECO111_1367).
(R)-Lipoate <=> Lipoylprotein. ATP + (R)-Lipoate + Glycine cleavage system H <=> Lipoylprotein + AMP + Diphosphate (R12433, EC 6.3.1.20). Catalysed by lipoate---protein ligase: lplA.
Dihydrolipoate <=> Dihydrolipoyl-AMP. ATP + Dihydrolipoate <=> Dihydrolipoyl-AMP + Diphosphate (R12434). Catalysed by lipoate---protein ligase: lplA.
Daidzin <=> Daidzein. Daidzin + H2O <=> Daidzein + beta-D-Glucose (R13051, EC 3.2.1.21). Catalysed by beta-glucosidase: bglX.
Acyl-[acyl-carrier protein] + Malonyl-[acyl-carrier protein] <=> 3-Oxoacyl-[acyl-carrier protein] + CO2 + Acyl-carrier protein (R02768, EC 2.3.1.179, 2.3.1.41). Catalysed by 3-oxoacyl-[acyl-carrier-protein] synthase I: fabB; 3-oxoacyl-[acyl-carrier-protein] synthase II: fabF.

## Other genes on the map
ybgT (ECO111_0751): conserved predicted protein [K00424; EC 7.1.1.7]
atpB (ECO111_4572): F0 sector of membrane-bound ATP synthase, subunit a AtpB [K02108]
atpF (ECO111_4570): F0 sector of membrane-bound ATP synthase, subunit b AtpF [K02109]
atpE (ECO111_4571): F0 sector of membrane-bound ATP synthase, subunit c AtpE [K02110]
atpA (ECO111_4568): F1 sector of membrane-bound ATP synthase, alpha subunit AtpA [K02111; EC 7.1.2.2, 7.2.2.1]
atpD (ECO111_4566): F1 sector of membrane-bound ATP synthase, beta subunit AtpD [K02112; EC 7.1.2.2, 7.2.2.1]
atpH (ECO111_4569): F1 sector of membrane-bound ATP synthase, delta subunit AtpH [K02113]
atpC (ECO111_4565): F1 sector of membrane-bound ATP synthase, epsilon subunit AtpC [K02114]
atpG (ECO111_4567): F1 sector of membrane-bound ATP synthase, gamma subunit AtpG [K02115]
cyoC (ECO111_0463): cytochrome o ubiquinol oxidase subunit III [K02299]
cyoD (ECO111_0462): cytochrome o ubiquinol oxidase subunit IV [K02300]
fucU (ECO111_3529): L-fucose mutarotase [K02431; EC 5.1.3.29]
nagB (ECO111_0697): glucosamine-6-phosphate deaminase [K02564; EC 3.5.99.6]
rfaC (ECO111_4446): ADP-heptose: LPS heptosyl transferase I RfaC [K02841; EC 2.4.99.23]
rfaF (ECO111_4445): ADP-heptose: LPS heptosyl transferase II RfaF [K02843; EC 2.4.99.24]
rfaG (ECO111_4453): glucosyltransferase I RfaG [K02844; EC 2.4.1.-]
waaL (ECO111_4447): lipid A-core: surface polymer ligase WaaL [K02847; EC 2.4.99.26]
rfaP (ECO111_4452): lipopolysaccharide core biosynthesis protein FfaP [K02848; EC 2.7.1.235]
rfaQ (ECO111_4454): lipopolysaccharide core biosynthesis protein RfaQ [K02849; EC 2.4.99.25]
waaY (ECO111_4450): lipopolysaccharide core biosynthesis protein WaaY [K02850; EC 2.7.1.-]
ECO111_4451: UDP-D-galactose:(glucosyl) lipopolysaccharide-alpha-1,3-D-galactosyltransferase WaaI [K03275; EC 2.4.1.-]
ECO111_4449: putative UDP-glucose: (galactosyl) LPS alpha1,2-glucosyltransferase WaaJ [K03279; EC 2.4.1.58]
torC (ECO111_1107): trimethylamine N-oxide reductase I, cytochrome c-type subunit [K03532]
torD (ECO111_1109): chaperone [K03533]
ftsI (ECO111_0087): transpeptidase FtsI [K03587; EC 3.4.16.4]
mtgA (ECO111_4033): biosynthetic peptidoglycan transglycosylase [K03814; EC 2.4.99.28]
ndh (ECO111_1386): respiratory NADH dehydrogenase 2/cupric reductase [K03885; EC 1.6.5.9]
mrcB (ECO111_0151): fused glycosyl transferase and transpeptidase [K05365; EC 2.4.99.28, 3.4.16.4]
mrcA (ECO111_4205): fused penicillin-binding protein 1a: murein transglycosylase/murein transpeptidase [K05366; EC 2.4.99.28, 3.4.16.4]
pbpC (ECO111_3243): fused transglycosylase/transpeptidase [K05367; EC 2.4.99.28]
mrdA (ECO111_0665): transpeptidase MrdA [K05515; EC 3.4.16.4]
dacA (ECO111_0662): D-alanyl-D-alanine carboxypeptidase [K07258; EC 3.4.16.4]
dacC (ECO111_0907): D-alanyl-D-alanine carboxypeptidase DacC [K07258; EC 3.4.16.4]
dacD (ECO111_2659): D-alanyl-D-alanine carboxypeptidase [K07258; EC 3.4.16.4]
dacB (ECO111_4007): D-alanyl-D-alanine carboxypeptidase [K07259; EC 3.4.16.4, 3.4.21.-]
torY (ECO111_2459): TMAO reductase III (TorYZ), cytochrome c-type subunit TorY [K07821]
yihQ (ECO111_4698): alpha-glucosidase [K15922; EC 3.2.1.199]
yfeW (ECO111_3159): predicted periplasmic esterase [K21469; EC 3.4.16.4]
yhbT (ECO111_3981): predicted lipid carrier protein [K24843]
ECO111_3805: ceramide reductase [K28561; EC 1.-.-.-]

## Modules complete in this genome
Valine/isoleucine biosynthesis, pyruvate => valine / 2-oxobutanoate => isoleucine (M00019)
Serine biosynthesis, glycerate-3P => serine (M00020)
Cysteine biosynthesis, serine => cysteine (M00021)
Shikimate pathway, phosphoenolpyruvate + erythrose-4P => chorismate (M00022)
Tryptophan biosynthesis, chorismate => tryptophan (M00023)
Phenylalanine biosynthesis, chorismate => phenylpyruvate => phenylalanine (M00024)
Tyrosine biosynthesis, chorismate => HPP => tyrosine (M00025)
GABA (gamma-Aminobutyrate) shunt (M00027)
Riboflavin biosynthesis, plants and bacteria, GTP => riboflavin/FMN/FAD (M00125)
Tetrahydrofolate biosynthesis, GTP => THF (M00126)
Fumarate reductase, prokaryotes (M00150)
C10-C20 isoprenoid biosynthesis, bacteria (M00364)
Histidine biosynthesis, PRPP => histidine (M00026)
Ornithine biosynthesis, glutamate => ornithine (M00028)
Thiamine biosynthesis, prokaryotes, AIR (+ DXP/tyrosine) => TMP/TPP (M00127)
De novo purine biosynthesis, PRPP + glutamine => IMP (M00048)
Adenine ribonucleotide biosynthesis, IMP => ADP,ATP (M00049)
Guanine ribonucleotide biosynthesis, IMP => GDP,GTP (M00050)
De novo pyrimidine biosynthesis, glutamine (+ PRPP) => UMP (M00051)
Pyrimidine ribonucleotide biosynthesis, UMP => UDP/UTP,CDP/CTP (M00052)
Deoxyribonucleotide biosynthesis, ADP/GDP/CDP/UDP => dATP/dGTP/dCTP/dUTP (M00053)
beta-Oxidation, acyl-CoA synthesis (M00086)
Polyamine biosynthesis, arginine => agmatine => putrescine => spermidine (M00133)
GABA biosynthesis, prokaryotes, putrescine => GABA (M00136)
KDO2-lipid A biosynthesis, Raetz pathway, LpxL-LpxM type (M00060)
Glucuronate degradation, glucuronate => pyruvate + glyceraldehyde-3P (M00061)
CMP-KDO biosynthesis, ribulose-5P => CMP-KDO (M00063)
ADP-LDmanHep biosynthesis, sedoheptulose-7P => ADP-LDmanHep (M00064)
Cytochrome bd ubiquinol oxidase (M00153)
NADH:quinone oxidoreductase, prokaryotes (M00144)
Succinate dehydrogenase, prokaryotes (M00149)
Citrate cycle, first carbon oxidation, oxaloacetate => 2-oxoglutarate (M00010)
Citrate cycle, second carbon oxidation, 2-oxoglutarate => oxaloacetate (M00011)
Glyoxylate cycle (M00012)
Glycolysis, core module involving three-carbon compounds (M00002)
Gluconeogenesis, oxaloacetate => fructose-6P (M00003)
Pentose phosphate pathway (Pentose phosphate cycle) (M00004)
PRPP biosynthesis, ribose-5P => PRPP (M00005)
Pentose phosphate pathway, oxidative phase, glucose-6P => ribulose-5P (M00006)
Glycolysis (Embden-Meyerhof pathway), glucose => pyruvate (M00001)
NAD biosynthesis, aspartate => quinolinate => NAD (M00115)
Menaquinone biosynthesis, chorismate (+ polyprenyl-PP) => menaquinol (M00116)
Ubiquinone biosynthesis, prokaryotes, chorismate (+ polyprenyl-PP) => ubiquinol (M00117)
Glutathione biosynthesis, glutamate => glutathione (M00118)
Pantothenate biosynthesis, valine/L-aspartate => pantothenate (M00119)
Pentose phosphate pathway, non-oxidative phase, fructose-6P => ribose-5P (M00007)
Entner-Doudoroff pathway, glucose-6P => glyceraldehyde-3P + pyruvate (M00008)
Citrate cycle (TCA cycle, Krebs cycle) (M00009)
Proline biosynthesis, glutamate => proline (M00015)
Lysine biosynthesis, succinyl-DAP pathway, aspartate => lysine (M00016)
Methionine biosynthesis, aspartate => homoserine => methionine (M00017)
Threonine biosynthesis, aspartate => homoserine => threonine (M00018)
Coenzyme A biosynthesis, pantothenate => CoA (M00120)
Heme biosynthesis, plants and bacteria, glutamate => heme (M00121)
Biotin biosynthesis, pimeloyl-ACP/CoA => biotin (M00123)
Pyridoxal phosphate biosynthesis, erythrose-4P => pyridoxal-P (M00124)
C5 isoprenoid biosynthesis, non-mevalonate pathway (M00096)
Assimilatory sulfate reduction, sulfate => H2S (M00176)
Homoprotocatechuate degradation, homoprotocatechuate => 2-oxohept-3-enedioate (M00533)
Trans-cinnamate degradation, trans-cinnamate => acetyl-CoA (M00545)
UDP-Glc biosynthesis, Glc => UDP-Glc (M00549)
Ascorbate degradation, ascorbate => D-xylulose-5P (M00550)
Galactonate degradation, De Ley-Doudoroff pathway, galactonate => glycerate-3P (M00552)
Betaine biosynthesis, choline => betaine (M00555)
Glycine cleavage system (M00621)
Galactose degradation, Leloir pathway, galactose => alpha-D-glucose-1P (M00632)
Cytochrome o ubiquinol oxidase (M00417)
UDP-Gal biosynthesis, Gal => UDP-Gal (M00554)
Dissimilatory nitrate reduction, nitrate => ammonia (M00530)
Isoleucine biosynthesis, threonine => 2-oxobutanoate => isoleucine (M00570)
Pimeloyl-ACP biosynthesis, BioC-BioH pathway, malonyl-ACP => pimeloyl-ACP (M00572)
Galacturonate degradation, bacteria, galacturonate => pyruvate + glyceraldehyde-3P (M00631)
F-type ATPase, prokaryotes and chloroplasts (M00157)
Phosphate acetyltransferase-acetate kinase pathway, acetyl-CoA => acetate (M00579)
Leucine biosynthesis, 2-oxoisovalerate => 2-oxoisocaproate (M00432)
Fatty acid biosynthesis, initiation (M00082)
Fatty acid biosynthesis, elongation (M00083)
CAM (Crassulacean acid metabolism), dark (M00168)
Pyruvate oxidation, pyruvate => acetyl-CoA (M00307)
beta-Oxidation (M00087)
Phosphatidylethanolamine (PE) biosynthesis, PA => PS => PE (M00093)
Arginine biosynthesis, ornithine => arginine (M00844)
Siroheme biosynthesis, glutamyl-tRNA => siroheme (M00846)
Glycogen degradation, glycogen => glucose-6P (M00855)
Glycogen biosynthesis, glucose-1P => glycogen/starch (M00854)
Arginine succinyltransferase pathway, arginine => glutamate (M00879)
Lipoic acid biosynthesis, plants and bacteria, octanoyl-ACP => dihydrolipoyl-E2/H (M00881)
Molybdenum cofactor biosynthesis, GTP => molybdenum cofactor (M00880)
Phenylacetate degradation, phenylaxetate => acetyl-CoA/succinyl-CoA (M00878)
Pyrimidine deoxyribonucleotide biosynthesis, UDP => dTTP (M00938)
Pyrimidine degradation, uracil => 3-hydroxypropanoate (M00939)
Proline degradation, proline => glutamate (M00970)
Lysine degradation, bacteria, L-lysine => succinate (M00956)
Guanine ribonucleotide degradation, GMP => Urate (M00959)
UDP-GlcNAc biosynthesis, prokaryotes, Fru-6P => UDP-GlcNAc (M00909)
Adenine ribonucleotide degradation, AMP => Urate (M00958)
Aerobactin biosynthesis, lysine => aerobactin (M00918)
Thiamine salvage pathway, HMP/HET => TMP (M00899)
Ubiquinone biosynthesis, O2-independent, prokaryotes, chorismate (+ polyprenyl-PP) => ubiquinol (M00989)
UDP-MurNAc biosynthesis, Fru-6P => UDP-MurNAc (M00995)
GDP-L-Fuc biosynthesis, GDP-Man => GDP-L-Fuc (M01016)
PreQ1 biosynthesis, GTP => 7-Aminomethyl-7-deazaguanine (M00988)
GDP-L-Col biosynthesis, GDP-Man => GDP-L-Col (M01017)
Sulfoquinovose degradation, sulfoglycolytic Embden-Meyerhof pathway, beta-sulfoquinovose => (S)-DHPS (M01049)
UDP-ManNAcA biosynthesis, UDP-GlcNAc => UDP-ManNAcA (M01014)
dTDP-D-Fuc4NAc biosynthesis, Glc-1P => dTDP-D-Fuc4NAc (M01025)
Methylcitrate cycle (M00982)
GDP-Man biosynthesis, Fru-6P => GDP-Man (M01000)

## Related pathways
Glycolysis / Gluconeogenesis; Citrate cycle (TCA cycle); Pentose phosphate pathway; Pentose and glucuronate interconversions; Fructose and mannose metabolism; Galactose metabolism; Ascorbate and aldarate metabolism; Fatty acid biosynthesis; Fatty acid degradation; Secondary bile acid biosynthesis; Ubiquinone and other terpenoid-quinone biosynthesis; Oxidative phosphorylation; Arginine biosynthesis; Purine metabolism; Pyrimidine metabolism; Alanine, aspartate and glutamate metabolism; Glycine, serine and threonine metabolism; Monobactam biosynthesis; Cysteine and methionine metabolism; Valine, leucine and isoleucine degradation; Valine, leucine and isoleucine biosynthesis; Lysine biosynthesis; Lysine degradation; Arginine and proline metabolism; Carbapenem biosynthesis; Histidine metabolism; Tyrosine metabolism; Phenylalanine metabolism; Chlorocyclohexane and chlorobenzene degradation; Benzoate degradation; Fluorobenzoate degradation; Tryptophan metabolism; Phenylalanine, tyrosine and tryptophan biosynthesis; Novobiocin biosynthesis; beta-Alanine metabolism; Taurine and hypotaurine metabolism; Phosphonate and phosphinate metabolism; Selenocompound metabolism; Cyanoamino acid metabolism; D-Amino acid metabolism; Glutathione metabolism; Starch and sucrose metabolism; Other glycan degradation; Amino sugar and nucleotide sugar metabolism; Streptomycin biosynthesis; Polyketide sugar unit biosynthesis; Acarbose and validamycin biosynthesis; Lipopolysaccharide biosynthesis; O-Antigen nucleotide sugar biosynthesis; O-Antigen repeat unit biosynthesis; Exopolysaccharide biosynthesis; Peptidoglycan biosynthesis; Teichoic acid biosynthesis; Glycerolipid metabolism; Inositol phosphate metabolism; Glycerophospholipid metabolism; Ether lipid metabolism; alpha-Linolenic acid metabolism; Sphingolipid metabolism; Pyruvate metabolism; Dioxin degradation; Xylene degradation; Toluene degradation; Chloroalkane and chloroalkene degradation; Naphthalene degradation; Aminobenzoate degradation; Glyoxylate and dicarboxylate metabolism; Nitrotoluene degradation; Propanoate metabolism; Butanoate metabolism; C5-Branched dibasic acid metabolism; One carbon pool by folate; Methane metabolism; Carbon fixation by Calvin cycle; Other carbon fixation pathways; Thiamine metabolism; Riboflavin metabolism; Vitamin B6 metabolism; Nicotinate and nicotinamide metabolism; Pantothenate and CoA biosynthesis; Biotin metabolism; Lipoic acid metabolism; Folate biosynthesis; Porphyrin metabolism; Terpenoid backbone biosynthesis; Pinene, camphor and geraniol degradation; Nitrogen metabolism; Sulfur metabolism; Caprolactam degradation; Degradation of flavonoids; Biosynthesis of various other secondary metabolites; Biosynthesis of various plant secondary metabolites; Biosynthesis of unsaturated fatty acids; Biosynthesis of siderophore group nonribosomal peptides
